# Folate biosynthesis - Wolbachia endosymbiont of Spodoptera picta
KEGG pathway wes00790
Organism: Wolbachia endosymbiont of Spodoptera picta (Prokaryotes > Bacteria > Alphaproteobacteria > Wolbachia)
Derived from the reference map by orthology, which does not show that the pathway is active here.
Class: Metabolism > Metabolism of cofactors and vitamins

[Reactions]
7,8-Dihydroneopterin => 6-(Hydroxymethyl)-7,8-dihydropterin. 7,8-Dihydroneopterin <=> Glycolaldehyde + 6-(Hydroxymethyl)-7,8-dihydropterin (R03504, EC 4.1.2.25). Catalysed by 7,8-dihydroneopterin aldolase/epimerase/oxygenase: JKF54_02810.
Dihydropteroate => Dihydrofolate. ATP + Dihydropteroate + L-Glutamate <=> ADP + Orthophosphate + Dihydrofolate (R02237, EC 6.3.2.12, 6.3.2.17). Catalysed by dihydrofolate synthase / folylpolyglutamate synthase: JKF54_03955.
Dihydrofolate <=> Tetrahydrofolate. Tetrahydrofolate + NAD+ <=> Dihydrofolate + NADH + H+ (R00936, EC 1.5.1.3). Catalysed by dihydrofolate reductase: JKF54_02800.
Dihydrofolate <=> Tetrahydrofolate. Tetrahydrofolate + NADP+ <=> Dihydrofolate + NADPH + H+ (R00939, EC 1.5.1.3). Catalysed by dihydrofolate reductase: JKF54_02800.
GTP => 2,5-Diamino-6-(5-phospho-D-ribosylamino)pyrimidin-4(3H)-one. GTP + 4 H2O <=> Formate + 2,5-Diamino-6-(5-phospho-D-ribosylamino)pyrimidin-4(3H)-one + 2 Orthophosphate (R00425, EC 3.5.4.25). Catalysed by GTP cyclohydrolase II: JKF54_05520.
7,8-Dihydroneopterin => 7,8-Dihydroxanthopterin. 7,8-Dihydroneopterin + Oxygen <=> 7,8-Dihydroxanthopterin + Formate + Glycolaldehyde (R11037, EC 1.13.11.81). Catalysed by 7,8-dihydroneopterin aldolase/epimerase/oxygenase: JKF54_02810.
7,8-Dihydroneopterin <=> 7,8-Dihydromonapterin (R11073, EC 5.1.99.8). Catalysed by 7,8-dihydroneopterin aldolase/epimerase/oxygenase: JKF54_02810.
Dihydrofolate <=> Folate. Dihydrofolate + NAD+ <=> Folate + NADH + H+ (R02235, EC 1.5.1.3). Catalysed by dihydrofolate reductase: JKF54_02800.
Folate => Tetrahydrofolate. Tetrahydrofolate + 2 NAD+ <=> Folate + 2 NADH + 2 H+ (R00937, EC 1.5.1.3). Catalysed by dihydrofolate reductase: JKF54_02800.
Tetrahydrofolate <=> THF-L-glutamate. ATP + Tetrahydrofolate + L-Glutamate <=> ADP + Orthophosphate + THF-L-glutamate (R00942, EC 6.3.2.17). Catalysed by dihydrofolate synthase / folylpolyglutamate synthase: JKF54_03955.
Folate => Tetrahydrofolate. Tetrahydrofolate + 2 NADP+ <=> Folate + 2 NADPH + 2 H+ (R00940, EC 1.5.1.3). Catalysed by dihydrofolate reductase: JKF54_02800.
Dihydrofolate <=> Folate. Dihydrofolate + NADP+ <=> Folate + NADPH + H+ (R02236, EC 1.5.1.3). Catalysed by dihydrofolate reductase: JKF54_02800.
7,8-Dihydrobiopterin => Tetrahydrobiopterin. Tetrahydrobiopterin + NADP+ <=> 7,8-Dihydrobiopterin + NADPH + H+ (R11765, EC 1.5.1.3). Catalysed by dihydrofolate reductase: JKF54_02800.
THF-polyglutamate <=> THF-polyglutamate. ATP + THF-polyglutamate(n) + L-Glutamate <=> ADP + Orthophosphate + THF-polyglutamate(n+1) (R04241, EC 6.3.2.17). Catalysed by dihydrofolate synthase / folylpolyglutamate synthase: JKF54_03955.
